Linoleic acid metabolism - Pteropus vampyrus (Indian flying fox)
KEGG pathway pgig00591
Organism: Pteropus vampyrus (Indian flying fox) (Eukaryotes > Animals > Mammals > Chiroptera)
Genes are placed on KEGG's reference pathway by orthology. The organism may not use every step.
Class: Metabolism > Lipid metabolism

[Reactions]
Phosphatidylcholine => Linoleate. Phosphatidylcholine + H2O <=> 1-Acyl-sn-glycero-3-phosphocholine + Linoleate (R07064, EC 3.1.1.4). Catalysed by secretory phospholipase A2: PLA2G12A (120591221), PLA2G2D (120595974), PLA2G5 (120596001), PLA2G2F (120596097), PLA2G2C (120596113), PLA2G2E (120596230), PLA2G2A (120596248), PLA2G3 (120602005), PLA2G1B (120606701), PLA2G12B (120609522), 120620420; phospholipase B1, membrane-associated: PLB1 (120621815); cytosolic phospholipase A2: PLA2G4A (120617546), PLA2G4F (120622753), PLA2G4E (120622754), PLA2G4D (120622755), PLA2G4B (120622836); calcium-independent phospholipase A2: PLA2G6 (120614822); HRAS-like suppressor 3: 120600868.
Linoleate => (9Z,11E)-(13S)-13-Hydroperoxyoctadeca-9,11-dienoic acid. Linoleate + Oxygen <=> (9Z,11E)-(13S)-13-Hydroperoxyoctadeca-9,11-dienoic acid (R03626, EC 1.13.11.33). Catalysed by arachidonate 15-lipoxygenase: ALOX15 (120607865).
Linoleate => 9(10)-EpOME. Linoleate + Oxygen + NADPH + H+ <=> 9(10)-EpOME + NADP+ + H2O (R07055, EC 1.14.14.1). Catalysed by cytochrome P450 family 1 subfamily A2: 120597823; cytochrome P450 family 2 subfamily J: 120621913.
Linoleate => 12(13)-EpOME. Linoleate + Oxygen + NADPH + H+ <=> 12(13)-EpOME + NADP+ + H2O (R07056, EC 1.14.14.1). Catalysed by cytochrome P450 family 1 subfamily A2: 120597823; cytochrome P450 family 2 subfamily J: 120621913.
